Reactions with no subsystem in Escherichia coli DEC10D
Subsystem of AGORA2 Escherichia coli DEC10D, a genome-scale metabolic model of Escherichia coli DEC10D, version 2.01. It holds 39 reactions and 17 genes.

1. ATP synthase (four protons for one ATP), periplasmatic (ATPS4pp)
   ADP [cytosol] + 4 H+ [periplasm] + phosphate [cytosol] -> ATP [cytosol] + H2O [cytosol] + 3 H+ [cytosol]

2. cytochrome oxidase bd (ubiquinol-8: 2 protons), periplasmatic (CYTBDpp)
   2 H+ [cytosol] + 0.5 O2 [cytosol] + Ubiquinol-8 [cytosol] -> H2O [cytosol] + 2 H+ [periplasm] + Ubiquinone-8 [cytosol]

3. formate dehydrogenase (quinone-8: 2 protons), periplasmatic (FDH2pp)
   Formate [cytosol] + 3 H+ [cytosol] + Ubiquinone-8 [cytosol] -> CO2 [cytosol] + 2 H+ [periplasm] + Ubiquinol-8 [cytosol]

4. FMNH2-dependent monooxygenase (FDMO), EC 1.14.14.5
   Reduced FMN + Isethionic acid + O2 -> FMN + glycolaldehyde + H2O + H+ + Sulfite  (cytosol)
   Genes: BE96_RS05720 or WP_000055996.1

5. FMNH2-dependent monooxygenase (methanesulfonate) (FDMO2), EC 1.14.14.34, 1.14.14.5, 1.14.14.
   Reduced FMN + methanesulfonate + O2 -> formaldehyde + FMN + H2O + H+ + Sulfite  (cytosol)
   Genes: WP_000055996.1 or BE96_RS05720

6. FMNH2-dependent monooxygenase (ethanesulfonate) (FDMO3)
   ethanesulfonate + Reduced FMN + O2 -> Acetaldehyde + FMN + H2O + H+ + Sulfite  (cytosol)
   Genes: BE96_RS05720 or WP_000055996.1

7. FMNH2-dependent monooxygenase (butanesulfonate) (FDMO4), EC 1.14.14.5
   butanesulfonate + Reduced FMN + O2 -> Butanal + FMN + H2O + H+ + Sulfite  (cytosol)
   Genes: BE96_RS05720 or WP_000055996.1

8. FMN-dependent monooxygenase (hexanesulfonate) (FDMO5)
   Reduced FMN + hexanesulfonate + O2 -> FMN + H2O + H+ + hexanal + Sulfite  (cytosol)
   Genes: BE96_RS05720 or WP_000055996.1

9. FMNH2-dependent monooxygenase (sulfoacetate) (FDMO6)
   Reduced FMN + O2 + sulfoacetate -> FMN + glyoxylate + H2O + H+ + Sulfite  (cytosol)
   Genes: BE96_RS05720 or WP_000055996.1

10. Fe2 NAD oxidoreductase (FE2DH)
   2 Fe2+ + H+ + NAD+ <-> 2 Fe3+ + NADH  (cytosol)
   Genes: BE96_RS05075

11. bio1
   0.0030965 10-Formyltetrahydrofolate + 0.0030965 2-Demethylmenaquinone 8 + 0.0030965 5-Methyltetrahydrofolate + 0.0030965 acyl carrier protein + 0.025011 Peptidoglycan polymer (n subunits) + 0.0030965 Adenosylcobalamin + 0.42793 L-alanine + 0.0030965 S-Adenosyl-L-methionine + 0.2467 L-arginine + 0.20083 L-asparagine + 0.20083 L-aspartate + 40.1102 ATP + 0.0030965 calcium(2+) + 0.0030965 Chloride + 0.010648 cardiolipin (tetraoctadecanoyl, n-C18:0) + 0.010648 cardiolipin (14-methyl-hexadecanoyl, anteiso-C17) + 0.010648 cardiolipin (15-methyl-hexadecanoyl, iso-C17) + 0.0030965 CoA + 0.0030965 Co2+ + 0.025011 core oligosaccharide lipid A + 0.084104 CTP + 0.0030965 Cu2+ + 0.076147 L-cysteine + 0.015828 dATP + 0.016213 dCTP + 0.016213 dGTP + DNA replication + 0.02504 dTDP-L-rhamnose + 0.015828 dTTP + 0.0030965 FAD + 0.0030965 Fe2+ + 0.0030965 Fe3+ + 0.21909 L-glutamine + 0.21909 L-glutamate + 0.50987 Glycine + 0.0030965 Reduced glutathione + 0.13541 GTP + 35.5403 H2O + 0.079264 L-histidine + 0.2418 L-isoleucine + 0.0030965 potassium + 0.02504 KDO(2)-lipid IV(A) with laurate + 0.37539 L-leucine + 0.28544 L-lysine + 0.1278 L-methionine + 0.0030965 magnesium + 0.0030965 Mn2+ + 0.0030965 Menaquinone 8 + 0.0030965 NAD+ + 0.0030965 NADP+ + 0.010648 phosphatidylethanolamine (dioctadecanoyl, n-C18:0) + 0.010648 Phosphatidylethanolamine (14-methyl-hexadecanoyl, anteiso-C17) + 0.010648 Phosphatidylethanolamine (15-methyl-hexadecanoyl, iso-C17) + 0.010648 Phosphatidylglycerol (dioctadecanoyl, n-C18:0) + 0.010648 Phosphatidylglycerol (14-methyl-hexadecanoyl, anteiso-C17) + 0.010648 Phosphatidylglycerol (15-methyl-hexadecanoyl, iso-C17) + 0.15452 L-phenylalanine + 0.0030965 Protoheme + 0.18435 L-proline + Protein biosynthesis + 0.0030965 Putrescine + 0.0030965 Pyridoxal 5-phosphate + 0.0030965 Ubiquinone-8 + 0.0030965 Riboflavin + RNA transcription + 0.17946 L-serine + 0.0030965 Siroheme + 0.0030965 sulfate + 0.0030965 Spermidine + 0.0030965 5,6,7,8-Tetrahydrofolate + 0.0030965 Thiamine diphosphate + 0.21107 L-threonine + 0.047202 L-tryptophan + 0.12068 L-tyrosine + 0.025011 Undecaprenyl diphosphate + 0.090832 UTP + 0.35223 L-valine + 0.0030965 Zinc -> 0.025011 Peptidoglycan polymer (n-1 subunits) + 40 ADP + 0.0030965 apoprotein + Produced biomass + 0.0030965 Cobinamide + 0.0030965 5,6-Dimethylbenzimidazole + 40 H+ + 39.9969 phosphate + 0.4846 Diphosphate  (cytosol)

12. flavin reductase (NAD) (FLVRx), EC 1.5.1.36, 1.5.1.41
   H+ + NADH + Riboflavin -> NAD+ + Reduced riboflavin  (cytosol)
   Genes: BE96_RS02885

13. frdo (FRDO), EC 1.18.1.2
   Reduced ferredoxin + NADP+ -> Oxidized ferredoxin + H+ + NADPH  (cytosol)
   Genes: WP_000796320.1 or BE96_RS22325

14. hydrogen:ferredoxin oxidoreductase (HYD4), EC 1.12.7.2
   Reduced ferredoxin -> Oxidized ferredoxin + Hydrogen  (cytosol)

15. hydrogenase (ubiquinone-8: 2 protons), periplasmatic (HYD1pp)
   Hydrogen [cytosol] + 2 H+ [cytosol] + Ubiquinone-8 [cytosol] -> 2 H+ [periplasm] + Ubiquinol-8 [cytosol]

16. Hydrogenase (menaquinone8: 2 protons), periplasmatic (HYD2pp)
   Hydrogen [cytosol] + 2 H+ [cytosol] + Menaquinone 8 [cytosol] -> 2 H+ [periplasm] + Menaquinol 8 [cytosol]

17. Cytochrome oxidase, proton pump (Menaquinol), periplasmatic (CYOmqpp)
   4 H+ [cytosol] + Menaquinol 8 [cytosol] + 0.5 O2 [cytosol] -> H2O [cytosol] + 4 H+ [periplasm] + Menaquinone 8 [cytosol]

18. NADH dehydrogenase (menaquinone-8 & 0 protons) (NADH10), EC 1.6.5.3
   H+ + Menaquinone 8 + NADH -> Menaquinol 8 + NAD+  (cytosol)
   Genes: WP_000211045.1 or BE96_RS07485

19. cytochrome oxidase bd (menaquinol-8: 2 protons), periplasmatic (CYTBD2pp)
   2 H+ [cytosol] + Menaquinol 8 [cytosol] + 0.5 O2 [cytosol] -> H2O [cytosol] + 2 H+ [periplasm] + Menaquinone 8 [cytosol]

20. Dimethyl sulfoxide reductase (Menaquinol 8) (DMSOR1), EC 1.8.5.3
   Dimethyl sulfoxide + Menaquinol 8 -> Dimethyl sulfide + H2O + Menaquinone 8  (cytosol)
   Genes: BE96_RS05505 and BE96_RS05500 and BE96_RS05510

21. Dimethyl sulfoxide reductase (Menaquinol), periplasmatic (DMSORmqpp)
   Dimethyl sulfoxide [periplasm] + Menaquinol 8 [cytosol] -> Dimethyl sulfide [periplasm] + H2O [periplasm] + Menaquinone 8 [cytosol]

22. Ammonia-forming cytochrome c nitrite reductase, periplasmic (Menaquinol), periplasmatic (NO2rPmqpp)
   2 H+ [periplasm] + 3 Menaquinol 8 [cytosol] + Nitrite [periplasm] -> 2 H2O [periplasm] + 3 Menaquinone 8 [cytosol] + Ammonium [periplasm]

23. Nitrate reductase (Menaquinol-8), periplasmatic (NO3R2pp)
   2 H+ [cytosol] + Menaquinol 8 [cytosol] + Nitrate [cytosol] -> H2O [cytosol] + 2 H+ [periplasm] + Menaquinone 8 [cytosol] + Nitrite [cytosol]

24. Cytochrome c nitrite reductase (NTRIR5), EC 1.7.2.2
   6 Ferricytochrome c + 2 H2O + Ammonium <-> 6 Ferrocytochrome C + 8 H+ + Nitrite  (cytosol)
   Genes: BE96_RS25195

25. Respiratory nitrate reductase, periplasmic (Menaquinol), periplasmatic (NO3rPmqpp)
   Menaquinol 8 [cytosol] + Nitrate [periplasm] -> H2O [periplasm] + Menaquinone 8 [cytosol] + Nitrite [periplasm]

26. Ammonia-forming cytochrome c nitrite reductase, periplasmic (Ubiquinol), periplasmatic (NO2rPuqpp)
   2 H+ [periplasm] + Nitrite [periplasm] + 3 Ubiquinol-8 [cytosol] -> 2 H2O [periplasm] + Ammonium [periplasm] + 3 Ubiquinone-8 [cytosol]

27. Trimethylamine N-oxide reductase (menaquinol 8) (TMAOR1), EC 1.6.6.9
   H+ + Menaquinol 8 + Trimethylamine N-oxide -> H2O + Menaquinone 8 + trimethylamine  (cytosol)
   Genes: BE96_RS05510 and BE96_RS05500 and BE96_RS05505

28. Trimethylamine N-oxide reductase menaquinol 8 (extracellular) irreversible, periplasmatic (TMAOR1epp)
   H+ [periplasm] + Menaquinol 8 [cytosol] + Trimethylamine N-oxide [periplasm] -> H2O [periplasm] + Menaquinone 8 [cytosol] + trimethylamine [periplasm]

29. Trimethylamine N-oxide reductase demethylmenaquinol 8 (extracellular), periplasmatic (TMAOR2epp)
   2-Demethylmenaquinol 8 [cytosol] + H+ [periplasm] + Trimethylamine N-oxide [periplasm] <-> 2-Demethylmenaquinone 8 [cytosol] + H2O [periplasm] + trimethylamine [periplasm]

30. Hydrogenase (Demethylmenaquinone-8: 2 protons) (HYD3), EC 1.12.99.6
   2-Demethylmenaquinone 8 + Hydrogen -> 2-Demethylmenaquinol 8  (cytosol)
   Genes: (BE96_RS06815 or BE96_RS19690) and (BE96_RS19705 or BE96_RS06810)

31. Dimethyl sulfoxide reductase (Demethylmenaquinol 8) (DMSOR2), EC 1.8.5.3
   2-Demethylmenaquinol 8 + Dimethyl sulfoxide -> 2-Demethylmenaquinone 8 + Dimethyl sulfide + H2O  (cytosol)
   Genes: BE96_RS05505 and BE96_RS05500 and BE96_RS05510

32. NADH dehydrogenase (demethylmenaquinone-8 & 0 protons) (NADH9), EC 1.6.5.3
   2-Demethylmenaquinone 8 + H+ + NADH -> 2-Demethylmenaquinol 8 + NAD+  (cytosol)
   Genes: WP_000211045.1 or BE96_RS07485

33. Dimethyl sulfoxide reductase (2-demethylmenaquinone), periplasmatic (DMSORdmqpp)
   2-Demethylmenaquinol 8 [cytosol] + Dimethyl sulfoxide [periplasm] -> 2-Demethylmenaquinone 8 [cytosol] + Dimethyl sulfide [periplasm] + H2O [periplasm]

34. Trimethylamine N-oxide reductase (demethylmenaquinol 8) (TMAOR2), EC 1.6.6.9
   2-Demethylmenaquinol 8 + H+ + Trimethylamine N-oxide -> 2-Demethylmenaquinone 8 + H2O + trimethylamine  (cytosol)
   Genes: BE96_RS05500 and BE96_RS05505 and BE96_RS05510

35. NADH dehydrogenase (ubiquinone-8 ) (NADH5), EC 1.6.5.3
   H+ + NADH + Ubiquinone-8 -> NAD+ + Ubiquinol-8  (cytosol)
   Genes: BE96_RS07485 or WP_000211045.1

36. NADH dehydrogenase (ubiquinone-8 & 3.5 protons), periplasmatic (NADH6pp)
   4.5 H+ [cytosol] + NADH [cytosol] + Ubiquinone-8 [cytosol] -> 3.5 H+ [periplasm] + NAD+ [cytosol] + Ubiquinol-8 [cytosol]

37. Nitrate reductase (Ubiquinol-8), periplasmatic (NO3R1pp)
   2 H+ [cytosol] + Nitrate [cytosol] + Ubiquinol-8 [cytosol] -> H2O [cytosol] + 2 H+ [periplasm] + Nitrite [cytosol] + Ubiquinone-8 [cytosol]

38. Respiratory nitrate reductase, periplasmic (Ubiquinol), periplasmatic (NO3rPuqpp)
   Nitrate [periplasm] + Ubiquinol-8 [cytosol] -> H2O [periplasm] + Nitrite [periplasm] + Ubiquinone-8 [cytosol]

39. sn-glycerol 3-phosphate:quinone oxidoreductase (SNG3PQOR)
   Glycerol 3-phosphate + Chinone <-> Dihydroxyacetone phosphate + Hydroquinone  (cytosol)
   Genes: WP_000448139.1

Genes: BE96_RS05505, BE96_RS05500, BE96_RS05510, BE96_RS05720, WP_000055996.1, BE96_RS05075, BE96_RS02885, WP_000796320.1, BE96_RS22325, BE96_RS06815, BE96_RS19690, BE96_RS19705, BE96_RS06810, WP_000211045.1, BE96_RS07485, BE96_RS25195, WP_000448139.1